KBase model GCF_000055785.1: Glyoxylate and dicarboxylate metabolism
Organism: Chromohalobacter israelensis DSM 3043
16 reactions and 27 genes.
The model file names no subsystems; reactions are grouped by the subsystem or pathway that their identifiers have in BiGG, VMH, KEGG or MetaCyc, so a group may be only a fragment of its pathway.

- NAD + Glycerate <-> NADH + H+ + Tartronate semialdehyde in the cytosol. (R)-Glycerate:NAD+ oxidoreductase (EC 1.1.1.60), encoded by ltnD. KEGG R01745.
- Hydroxypyruvate <-> Tartronate semialdehyde in the cytosol. hydroxypyruvate aldose-ketose-isomerase (EC 5.3.1.22), encoded by otnI. KEGG R01394.
- NADP + Glycerate <-> NADPH + H+ + Tartronate semialdehyde in the cytosol. (R)-Glycerate:NADP+ oxidoreductase (EC 1.1.1.60), encoded by ltnD. KEGG R01747.
- Isocitrate <-> Succinate + Glyoxalate in the cytosol. isocitrate glyoxylate-lyase (succinate-forming) (EC 4.1.3.1), encoded by aceA. KEGG R00479.
- H2O + NAD + Glyoxalate <-> NADH + 2 H+ + Oxalate in the cytosol. aldehyde dehydrogenase (glyoxylate, NAD), encoded by CSAL_RS12480 and CSAL_RS01390 and exaC and CSAL_RS03520 and CSAL_RS01745 and CSAL_RS06040 and CSAL_RS05805 and CSAL_RS14395 and CSAL_RS00720 and CSAL_RS08650.
- 4-Hydroxy-2-oxoglutarate <-> Pyruvate + Glyoxalate in the cytosol. 4-hydroxy-2-oxoglutarate glyoxylate-lyase (pyruvate-forming) (EC 4.1.3.16, 4.1.3.42), encoded by CSAL_RS13865. KEGG R00470.
- NADP + (R)-3-Hydroxybutanoyl-CoA <-> NADPH + H+ + Acetoacetyl-CoA in the cytosol. (R)-3-Hydroxybutanoyl-CoA:NADP+ oxidoreductase (EC 1.1.1.36), encoded by phbB. KEGG R01977.
- 2 H2O2 -> 2 H2O + O2 in the cytosol. hydrogen-peroxide:hydrogen-peroxide oxidoreductase (EC 1.11.1.21, 1.11.1.6), encoded by CSAL_RS04090 and katE and katG. KEGG R00009.
- NAD + Tartrate <-> NADH + H+ + Oxaloglycolate in the cytosol. tartrate dehydrogenase (EC 1.1.1.93), encoded by CSAL_RS14055. KEGG R06180.
- NAD + meso-Tartrate <-> NADH + H+ + Oxaloglycolate in the cytosol. meso-Tartaric acid:NAD+ oxidoreductase (EC 1.1.1.93), encoded by CSAL_RS14055. KEGG R02545.
- H2O + 10-Formyltetrahydrofolate -> Formate + H+ + Tetrahydrofolate in the cytosol. 10-Formyltetrahydrofolate amidohydrolase (EC 3.5.1.10), encoded by purU and purU. KEGG R00944.
- NAD + Formate -> NADH + CO2 in the cytosol. Formate:NAD+ oxidoreductase (EC 1.17.1.9, 1.2.1.2), encoded by (CSAL_RS13620 and CSAL_RS13805) or (CSAL_RS09690 and CSAL_RS13810). KEGG R00519.
- 2 L-Glutamate + 2 Oxidizedferredoxin <-> 2-Oxoglutarate + L-Glutamine + 2 H+ + 2 Reducedferredoxin in the cytosol. L-Glutamate:ferredoxin oxidoreductase (transaminating) (EC 1.4.7.1), encoded by CSAL_RS06620. KEGG R00021.
- H2O + 2-Phosphoglycolate -> Phosphate + Glycolate in the cytosol. 2-Phosphoglycolate phosphohydrolase (EC 3.1.3.18), encoded by CSAL_RS11820. KEGG R01334.
- O2 + Glycolate -> H2O2 + Glyoxalate in the cytosol. Glycolate:oxygen 2-oxidoreductase (EC 1.1.3.15), encoded by glcD. KEGG R00475.
- H2O + NAD + Glycolaldehyde -> NADH + 2 H+ + Glycolate in the cytosol. glycolaldehyde:NAD+ oxidoreductase (EC 1.2.1.21), no gene assigned. KEGG R01333.